Cardiolipin Biosynthesis CL(a-13:0/a-21:0/a-21:0/a-13:0) (SMP0044684, PW045588)

Organism: Homo sapiens
Category: Disease

Description
Cardiolipin (CL) is an important component of the inner mitochondrial membrane where it constitutes about 20% of the total lipid composition. It is essential for the optimal function of numerous enzymes that are involved in mitochondrial energy metabolism. (Wikipedia) Cardiolipin biosynthesis occurs mainly in the mitochondria, but there also exists an alternative synthesis route for CDP-diacylglycerol that takes place in the endoplasmic reticulum. This second route may supplement this pathway. All membrane-localized enzymes are coloured dark green in the image. First, dihydroxyacetone phosphate (or glycerone phosphate) from glycolysis is used by the cytosolic enzyme glycerol-3-phosphate dehydrogenase [NAD(+)] to synthesize sn-glycerol 3-phosphate. Second, the mitochondrial outer membrane enzyme glycerol-3-phosphate acyltransferase esterifies an acyl-group to the sn-1 position of sn-glycerol 3-phosphate to form 1-acyl-sn-glycerol 3-phosphate (lysophosphatidic acid or LPA). Third, the enzyme 1-acyl-sn-glycerol-3-phosphate acyltransferase converts LPA into phosphatidic acid (PA or 1,2-diacyl-sn-glycerol 3-phosphate) by esterifying an acyl-group to the sn-2 position of the glycerol backbone. PA is then transferred to the inner mitochondrial membrane to continue cardiolipin synthesis. Fourth, magnesium-dependent phosphatidate cytidylyltransferase catalyzes the conversion of PA into CDP-diacylglycerol. Fifth, CDP-diacylglycerol--glycerol-3-phosphate 3-phosphatidyltransferase synthesizes phosphatidylglycerophosphate (PGP). Sixth, phosphatidylglycerophosphatase and protein-tyrosine phosphatase dephosphorylates PGP to form phosphatidylglycerol (PG). Last, cardiolipin synthase catalyzes the synthesis of cardiolipin by transferring a phosphatidyl group from a second CDP-diacylglycerol to PG. It requires a divalent metal cation cofactor. Newly synthesized cardiolipins undergo remodeling, a process carried out by the enzyme tafazzin. A mutated tafazzin gene disrupts this post-synthetic remodeling and causes Barth syndrome (BTHS), an X-linked human disease (PMID: 16973164). BTHS patients seem to lack acyl specificity and consequently, many potential cardiolipin species can exist (PMID: 16226238).

Reactions
1. NADH + Dihydroxyacetone phosphate + Hydrogen Ion => NAD + Glycerol 3-phosphate; catalysed by Glycerol-3-phosphate dehydrogenase [NAD(+)], cytoplasmic (GPD1)
2. Anteisotridecanoyl-CoA + Glycerol 3-phosphate => Coenzyme A + LPA(a-13:0/0:0); catalysed by Glycerol-3-phosphate acyltransferase 1, mitochondrial (GPAM)
3. Anteisoheneicosanoyl-CoA + LPA(a-13:0/0:0) => Coenzyme A + PA(a-13:0/a-21:0); catalysed by 1-acyl-sn-glycerol-3-phosphate acyltransferase epsilon (AGPAT5)
4. Cytidine triphosphate + PA(a-13:0/a-21:0) => CDP-DG(a-13:0/a-21:0) + Pyrophosphate; catalysed by Phosphatidate cytidylyltransferase 2 (CDS2); EC 2.7.7.41
5. CDP-DG(a-13:0/a-21:0) + Glycerol 3-phosphate => Cytidine monophosphate + PGP(a-13:0/a-21:0); catalysed by CDP-diacylglycerol--glycerol-3-phosphate 3-phosphatidyltransferase, mitochondrial (PGS1); EC 2.7.8.5
6. PGP(a-13:0/a-21:0) + Water => PG(a-13:0/a-21:0) + Phosphate; catalysed by Phosphatidylglycerophosphatase and protein-tyrosine phosphatase 1 (PTPMT1)
7. PG(a-13:0/a-21:0) + CDP-DG(a-21:0/a-13:0) => Cytidine monophosphate + CL(a-13:0/a-21:0/a-21:0/a-13:0); catalysed by Cardiolipin synthase (CRLS1)

Linked pathways
Glycolysis via Dihydroxyacetone phosphate

Proteins
Phosphatidate cytidylyltransferase 2 (CDS2, O95674); Cardiolipin synthase (CRLS1, Q9UJA2); CDP-diacylglycerol--glycerol-3-phosphate 3-phosphatidyltransferase, mitochondrial (PGS1, Q32NB8); Glycerol-3-phosphate acyltransferase 1, mitochondrial (GPAM, Q9HCL2); Glycerol-3-phosphate dehydrogenase [NAD(+)], cytoplasmic (GPD1, P21695); Phosphatidylglycerophosphatase and protein-tyrosine phosphatase 1 (PTPMT1, Q8WUK0); 1-acyl-sn-glycerol-3-phosphate acyltransferase epsilon (AGPAT5, Q9NUQ2)

Metabolites
Anteisoheneicosanoyl-CoA; Anteisotridecanoyl-CoA; CDP-DG(a-13:0/a-21:0); CDP-DG(a-21:0/a-13:0); CL(a-13:0/a-21:0/a-21:0/a-13:0); Coenzyme A; Cytidine monophosphate; Cytidine triphosphate; Dihydroxyacetone phosphate; Glycerol 3-phosphate; Hydrogen Ion; LPA(a-13:0/0:0); NAD; NADH; PA(a-13:0/a-21:0); PG(a-13:0/a-21:0); PGP(a-13:0/a-21:0); Phosphate; Pyrophosphate; Water

References
PMID 16678169, PMID 21173190, PMID 22409430, PMID 18238778, PMID 16460752, PMID 24549054, PMID 7772607, PMID 14702039, PMID 17974005